A KEGG organism pathway
Organism: Vibrio sp. B1Z05 (Prokaryotes > Bacteria > other Gammaproteobacteria > Vibrio)
Genes are placed on KEGG's reference pathway by orthology. The organism may not use every step.
Only part of this genome's gene assignments is listed here.

Reactions
- Adenylyl-[sulfur-carrier protein] => Thiocarboxy-[sulfur-carrier protein]. [Enzyme]-S-sulfanylcysteine + Adenylyl-[sulfur-carrier protein] + Reduced acceptor <=> AMP + Thiocarboxy-[sulfur-carrier protein] + [Enzyme]-cysteine + Acceptor (R07461, EC 2.8.1.4). Catalysed by tRNA uracil 4-sulfurtransferase: thiI (QV280_09545).
- Thiamin monophosphate => Thiamin diphosphate. ATP + Thiamin monophosphate <=> ADP + Thiamin diphosphate (R00617, EC 2.7.4.16). Catalysed by thiamine-monophosphate kinase: thiL (QV280_09570).

This pathway is Thiamine metabolism - Vibrio sp. B1Z05.
KEGG pathway viq00730
Class: Metabolism > Metabolism of cofactors and vitamins
